One subsystem of recon2 (ImNotaGit/MTA), a genome-scale metabolic model of Homo sapiens: 40 reactions and 98 genes.

1. alcohol dehydrogenase, forward rxn (ethanol -> acetaldehyde), EC 1.1.1.1
   NAD+ + ethanol => H+ + NADH + acetaldehyde  (cytosol)
   Genes: (ADH1B and ADH1C) or (ADHFE1) or (ADH1B and ADH1A) or (ADH4) or (ADH6) or (PTGR3) or (ADH1C) or (ADH1A) or (ADH5) or (ADH1B) or (ADH1C) or (PTGR3) or (ADH7) or (ADH1C and ADH1A)
   Evidence: PMID 11762128, 12592711

2. aldehyde dehydrogenase (acetaldehyde, NAD), EC 1.2.1.3
   H2O + NAD+ + acetaldehyde => 2 H+ + NADH + acetate  (cytosol)
   Genes: (ALDH3A1) or (ALDH7A1) or (ALDH1A2) or (ALDH3A2) or (ALDH3B2) or (ALDH1A2) or (ALDH3B1) or (ALDH1A1) or (ALDH1A2) or (ALDH9A1) or (ALDH1A3)
   Evidence: PMID 12616643
   Note: Only acetaldehyde considered for now. See also 1.2.1.4. Wide specificity, including oxidation of D-glucuronolactone to D-glucarate. Formerly EC 1.1.1.70; r0176

3. acetyl-CoA synthetase, EC 6.2.1.1
   ATP + CoA + acetate => AMP + Diphosphate + Acetyl-CoA  (cytosol)
   Genes: (AACS) or (ACSS2) or (ACSS2)
   Evidence: PMID 10843999, 12623130

4. aldehyde dehydrogenase (acetaldehyde, NADP), EC 1.2.1.4
   H2O + NADP+ + acetaldehyde => 2 H+ + NADPH + acetate  (cytosol)
   Genes: (ALDH9A1) or (ALDH3B1) or (ALDH3A1) or (ALDH1A2) or (ALDH1A2) or (ALDH3B2) or (ALDH1A2) or (ALDH3A2)
   Evidence: PMID 12616643
   Note: See also ALDH1 (1.2.1.3); r0177

5. alcohol dehydrogenase (ethanol, NADP), forward reaction, EC 1.1.1.2
   NADP+ + ethanol => H+ + NADPH + acetaldehyde  (cytosol)
   Genes: (AKR1A1) or (AKR1A1)
   Evidence: PMID 11003211, 14576493, 19382904, 19382905

6. aldehyde dehydrogenase (acetylaldehyde, NAD), mitochondrial, EC 1.2.1.3
   H2O + NAD+ + acetaldehyde => 2 H+ + NADH + acetate  (mitochondrion)
   Genes: (ALDH1B1) or (ALDH2)
   Evidence: PMID 18983992, 18983993, 19382904, 19382905

7. acetyl-CoA synthetase, EC 6.2.1.1
   CoA + ATP + acetate => Acetyl-CoA + AMP + Diphosphate  (mitochondrion)
   Genes: ACSS1
   Evidence: PMID 11150295, 4326157

8. catalase A, peroxisomal (ethanol), EC 1.11.1.6
   Hydrogen peroxide + ethanol => acetaldehyde + 2 H2O  (peroxisome)
   Genes: CAT
   Evidence: PMID 19382904, 19382905, 8769411

9. enolase, EC 4.2.1.11
   D-Glycerate 2-phosphate <=> H2O + Phosphoenolpyruvate  (cytosol)
   Genes: (ENO1) or (ENO3) or (ENO3) or (ENO2)
   Evidence: PMID 5939, 6626557

10. pyruvate kinase, EC 2.7.1.40
   ADP + H+ + Phosphoenolpyruvate => ATP + pyruvate  (cytosol)
   Genes: (PKM) or (PKLR) or (PKM) or (PKLR) or (TMEM54) or (PKM)

11. L-lactate dehydrogenase, EC 1.1.1.27
   NAD+ + (S)-lactate <=> H+ + pyruvate + NADH  (cytosol)
   Genes: (LDHB and LDHA) or (LDHAL6A) or (LDHC) or (LDHA) or (LDHC) or (UEVLD) or (LDHB) or (LDHAL6B)
   Evidence: PMID 11377399, 15240094, 2440048
   Note: Also see LDL_D

12. GTP:pyruvate O2-phosphotransferase Purine metabolism EC:2.7.1.40
   H+ + Phosphoenolpyruvate + GDP => pyruvate + GTP  (cytosol)
   Evidence: PMID 1009117, 7154942

13. CTP:pyruvate O2-phosphotransferase EC:2.7.1.40
   H+ + Phosphoenolpyruvate + CDP => pyruvate + CTP  (cytosol)
   Genes: SLC25A1
   Evidence: PMID 1009117, 7154942

14. UTP:pyruvate O2-phosphotransferase EC:2.7.1.40
   H+ + UDP + Phosphoenolpyruvate => pyruvate + UTP  (cytosol)
   Genes: SLC25A1
   Evidence: PMID 1009117, 7154942

15. dATP:pyruvate O2-phosphotransferase Purine metabolism EC:2.7.1.40
   H+ + Phosphoenolpyruvate + dADP => pyruvate + dATP  (cytosol)
   Genes: SLC25A1
   Evidence: PMID 1009117, 7154942

16. Glycolysis / Glyconeogenesis EC:2.7.1.1
   dATP + D-glucose => H+ + dADP + D-Glucose 6-phosphate  (cytosol)
   Genes: (AA278423.1) or (ACO1) or (ACO2)
   Evidence: PMID 16906315, 7061426, 7150652, 8717435

17. glucose-6-phosphate isomerase, EC 5.3.1.9
   D-Glucose 6-phosphate <=> D-Fructose 6-phosphate  (cytosol)
   Genes: GPI
   Evidence: PMID 19064002, 2241164, 8530082

18. phosphofructokinase, EC 2.7.1.11
   ATP + D-Fructose 6-phosphate => ADP + H+ + D-Fructose 1,6-bisphosphate  (cytosol)
   Genes: (PFKP) or (PFKL) or (PFKP and PFKL) or (PFKP and PFKM) or (PFKM) or (PFKP and PFKL) or (PFKL) or (PFKL and PFKM) or (PFKM and PFKL)

19. fructose-bisphosphate aldolase, EC 4.1.2.13
   D-Fructose 1,6-bisphosphate <=> Dihydroxyacetone phosphate + Glyceraldehyde 3-phosphate  (cytosol)
   Genes: (ALDOA) or (ALDOA) or (ALDOA) or (ALDOC) or (ALDOB)
   Evidence: PMID 12626877, 6765112
   Note: 6765112 - fluorescence of presence in human brain

20. triose-phosphate isomerase, EC 5.3.1.1
   Dihydroxyacetone phosphate <=> Glyceraldehyde 3-phosphate  (cytosol)
   Genes: (TPI1) or (TPI1P2)
   Evidence: PMID 18456264, 18840520, 2579079, 999837
   Note: SMP. 18840520 - expression data; 18456264 - protein purification; 2579079 - genetic, homology; 999837 - biochemical

21. glyceraldehyde-3-phosphate dehydrogenase, EC 1.2.1.12
   phosphate + NAD+ + Glyceraldehyde 3-phosphate <=> H+ + NADH + 3-Phospho-D-glyceroyl phosphate  (cytosol)
   Genes: (GAPDH) or (GAPDHS)
   Evidence: PMID 10714828
   Note: SMP. Same reaction as GAPDH, but localied to spermatids.  NOTE:  I think "glyceroyl" in this and many other reactions should be "glycerol".  There are "glyceroyl" compounds, but I don't think that is what is intended here.

22. acylphosphatase, EC 3.6.1.7
   H2O + 3-Phospho-D-glyceroyl phosphate => H+ + phosphate + 3-Phospho-D-glycerate  (cytosol)
   Genes: (RWDD2A) or (ACYP2) or (ACYP1) or (ACYP1)
   Evidence: PMID 3039264, 7796909
   Note: Reaction from KEGG: an acylphosphate + H2O -> a carboxylate + phosphate

23. phosphoglycerate kinase, EC 2.7.2.3
   ATP + 3-Phospho-D-glycerate <=> ADP + 3-Phospho-D-glyceroyl phosphate  (cytosol)
   Genes: (PGK1) or (MIA3) or (PGK2)
   KEGG R01512

24. Diphosphoglyceromutase, EC 5.4.2.1
   3-Phospho-D-glyceroyl phosphate <=> H+ + 2,3-bisphosphonato-D-glycerate(5-)  (cytosol)
   Genes: (BPGM) or (PGAM1) or (PGAM2) or (PGAM2) or (BPGM)
   Evidence: PMID 15949708, 17052986

25. Diphosphoglycerate phosphatase, EC 5.4.2.4
   H2O + 2,3-bisphosphonato-D-glycerate(5-) => phosphate + 3-Phospho-D-glycerate  (cytosol)
   Genes: (BPGM) or (PGAM1) or (PGAM2) or (PGAM2) or (BPGM)
   Evidence: PMID 15949708, 17052986
   Note: added EC num; also EC 5.4.2.4 -- NCD

26. phosphoglycerate mutase, EC 5.4.2.1
   D-Glycerate 2-phosphate <=> 3-Phospho-D-glycerate  (cytosol)
   Genes: (BPGM) or (PGAM1) or (PGAM2) or (PGAM2) or (BPGM)
   Evidence: PMID 254224, 28245076, 28245077
   KEGG R01518

27. fructose-bisphosphatase, EC 3.1.3.11
   H2O + D-Fructose 1,6-bisphosphate => phosphate + D-Fructose 6-phosphate  (cytosol)
   Genes: (FBP1) or (FBP2)
   Evidence: PMID 9678974

28. phosphoglucomutase, EC 5.4.2.2
   D-Glucose 1-phosphate <=> D-Glucose 6-phosphate  (cytosol)
   Genes: (PGM1) or (PGM2)
   Evidence: PMID 4829444

29. dATP:pyruvate O2-phosphotransferase Purine metabolism EC:2.7.1.40
   H+ + Phosphoenolpyruvate + dGDP => pyruvate + dGTP  (cytosol)
   Genes: SLC25A1
   Evidence: PMID 1009117, 7154942

30. ethanol monooxygenase
   O2 + H+ + NADPH + ethanol => 2 H2O + NADP+ + acetaldehyde  (cytosol)
   Genes: CYP2E1
   Evidence: PMID 10620320, 17084996, 17084997
   Note: NCD. 10620320 - expression, fluorescence; 17084997 - biochemical

31. glycerol-3-phosphate dehydrogenase (FAD), mitochondrial, EC 1.1.99.5
   FAD [mitochondrion] + Glycerol 3-phosphate [cytosol] => FADH2 [mitochondrion] + Dihydroxyacetone phosphate [cytosol]
   Genes: GPD2
   Evidence: PMID 11385633, 8549872
   Note: replaces old version which contains redundant metabolite (gly3p) NCD split compartmentation NJ

32. hexokinase (D-glucose:ATP), EC 2.7.1.1, 2.7.1.2
   ATP + D-glucose => ADP + H+ + D-Glucose 6-phosphate  (cytosol)
   Genes: (HK1) or (HKDC1) or (GCK) or (HK1) or (HK2) or (GCK) or (HK1) or (GCK) or (HK1) or (HK3) or (HK1)

33. pyruvate dehydrogenase, EC 2.3.1.12
   CoA + NAD+ + pyruvate => CO2 + NADH + Acetyl-CoA  (mitochondrion)
   Genes: (DLD and PDHX) and (PDHA2 and PDHB) and (DLAT) or (DLD and PDHX) and (PDHA1 and PDHB) and (DLAT)
   Evidence: PMID 12372595, 16436377
   Note: 12372595 - expression; 16436377 - biochemical, tissue-specific

34. Phosphoenolpyruvate carboxykinase (GTP), EC 4.1.1.32
   Oxaloacetate + GTP => CO2 + Phosphoenolpyruvate + GDP  (cytosol)
   Genes: PCK1
   Evidence: PMID 17211624, 17888579, 17888580, 8325643
   Note: 17888579 - kinetic characterization of human cytosolic form; 8325643 - homology to rat; 17211624 - immunohistochemistry for expression

35. Phosphoenolpyruvate carboxykinase (GTP), EC 4.1.1.32
   GTP + Oxaloacetate => CO2 + GDP + Phosphoenolpyruvate  (mitochondrion)
   Genes: PCK2
   Evidence: PMID 8645161

36. (S)-Lactate:NAD+ oxidoreductase Glycolysis / Gluconeogenesis / Pyruvate metabolism EC:1.1.1.27
   NAD+ + (S)-lactate <=> H+ + NADH + pyruvate  (peroxisome)
   Genes: ITPA
   Evidence: PMID 12042361, 17045662, 7449128, 9927705

37. sn-Glycerol-3-phosphate:NAD+ 2-oxidoreductase Glycerophospholipid metabolism EC:1.1.1.8
   NAD+ + Glycerol 3-phosphate <=> H+ + NADH + Dihydroxyacetone phosphate  (peroxisome)
   Evidence: PMID 17045662, 7772607

38. Glycolysis / Glyconeogenesis EC:2.7.1.1
   ITP(3-) + D-glucose => H+ + IDP(3-) + D-Glucose 6-phosphate  (cytosol)
   Genes: (AA788780.1) or (AA977580.1) or (ACSL1) or (ACSL3) or (ACSL4) or (ACSL5) or (ACSL6) or (AI694761.1) or (AI915649.1) or (AL525798.1) or (AV727634.1) or (MEIKIN) or (LOC728997.1) or (SLC27A2)
   Evidence: PMID 16906315, 7061426, 7150652, 8717435

39. Carbamoyl phosphate phosphotransferase, endoplasmic reticulum
   H+ + Carbamoyl phosphate + D-glucose => CO2 + D-Glucose 6-phosphate + Ammonium  (endoplasmic reticulum)
   Genes: (G6PC1) or (G6PC2) or (G6PC3)
   Evidence: PMID 11946414, 8384451
   Note: See PMID: 11946414 NCD

40. glucose-6-phosphate phosphatase, edoplasmic reticular, EC 3.1.3.9
   H2O + D-Glucose 6-phosphate => D-glucose + phosphate  (endoplasmic reticulum)
   Genes: (G6PC2) or (G6PC1) or (G6PC3)
   Evidence: PMID 10078553, 11297555, 12370122, 12965222, 13129915, 15044018, 8211187, 8407995, 9497333

Genes: AACS, ACSS2, ACSS1, RWDD2A, ACYP2, ACYP1, ADH1B, ADH1C, ADHFE1, ADH1A, ADH4, ADH6, PTGR3, ADH5, ADH7, AKR1A1, ALDH3A1, ALDH7A1, ALDH1A2, ALDH3A2, ALDH3B2, ALDH3B1, ALDH1A1, ALDH9A1, ALDH1A3, ALDH1B1, ALDH2, CAT, G6PC1, G6PC2, G6PC3, BPGM, PGAM1, PGAM2, ENO1, ENO3, ENO2, CYP2E1, ALDOA, ALDOC, ALDOB, FBP1, FBP2, GPD2, GAPDH, GAPDHS, HK1, HKDC1, GCK, HK2, HK3, LDHB, LDHA, LDHAL6A, LDHC, UEVLD, LDHAL6B, DLD, PDHX, PDHA2, PDHB, DLAT, PDHA1, PCK1, PCK2, PFKP, PFKL, PFKM, GPI, PGK1, MIA3, PGK2, PGM1, PGM2, PKM, PKLR, TMEM54, TPI1, TPI1P2, SLC25A1, ITPA, AA788780.1, AA977580.1, ACSL1, ACSL3, ACSL4, ACSL5, ACSL6, AI694761.1, AI915649.1, AL525798.1, AV727634.1, MEIKIN, LOC728997.1, SLC27A2, AA278423.1, ACO1, ACO2

Subsystem: Glycolysis/gluconeogenesis